GCF_903181455.1 (pascalaldo/bigg_models_data): Phosphonate and phosphate metabolism
Organism: an organism or community that the file does not name
3 reactions and 4 genes.
The model file names no subsystems; reactions are grouped by the subsystem or pathway that their identifiers have in BiGG, VMH, KEGG or MetaCyc, so a group may be only a fragment of its pathway.

1. PHHL2
   Phosphonoacetaldehyde + H2O + H+ + NAD+ -> NADH + Phosphonoacetate  (cytosol)
   Genes: CLOINNGCF_903181455_15830

2. PHHL
   H2O + Phosphonoacetate <-> Acetate + 3 H+ + Phosphate  (cytosol)

3. PHNO
   H2O + NAD+ + Phosphonate <-> 3 H+ + NADH + Phosphate  (cytosol)
   Genes: CLOINNGCF_903181455_00280 or CLOINNGCF_903181455_00285 or CLOINNGCF_903181455_00295

Genes: CLOINNGCF_903181455_15830, CLOINNGCF_903181455_00280, CLOINNGCF_903181455_00285, CLOINNGCF_903181455_00295